TYR-DEG-4HPAC in an organism or community that the file does not name
Subsystem of Cecum.out.p_ctg.gfa.seq.fa.len.linear.fa.bin.852 (ParkinsonLab/ChickenGIT_modeling), a genome-scale metabolic model of an organism or community that the file does not name. It holds 18 reactions and 1 gene.

reaction | equation | compartment | EC | gene rule | PMID
Tryptamine:oxygen oxidoreductase(deaminating)(flavin-containing) | H2O + O2 + Tryptamine => NH3 + H2O2 + Indoleacetaldehyde | cytosol | 1.4.3.4, 1.4.3.9 | sequence_2_516020_517087 | -
Tyramine:oxygen oxidoreductase(deaminating)(flavin-containing) | H2O + O2 + Tyramine => NH3 + H2O2 + 4-Hydroxyphenylacetaldehyde | cytosol | 1.4.3.4, 1.4.3.9 | sequence_2_516020_517087 | -
Aminoacetone:oxygen oxidoreductase(deaminating)(flavin-containing) | H2O + O2 + Aminoacetone => NH3 + H2O2 + 2-Oxopropanal | cytosol | 1.4.3.4, 1.4.3.9 | sequence_2_516020_517087 | -
4-[(1R)-2-Amino-1-hydroxyethyl]-1,2-benzenediol:oxygen oxidoreductase(deaminating)(flavin-containing) | H2O + O2 + Arterenol => NH3 + H2O2 + 3,4-Dihydroxymandelaldehyde | cytosol | 1.4.3.4, 1.4.3.9 | sequence_2_516020_517087 | -
Phenethylamine:oxygen oxidoreductase (deaminating) | H2O + O2 + Phenethylamine => NH3 + H2O2 + alpha-Tolualdehyde | cytosol | 1.4.3.4, 1.4.3.9 | sequence_2_516020_517087 | -
5-Hydroxytryptamine:oxygen oxidoreductase(deaminating)(flavin-containing) | H2O + O2 + Serotonin => NH3 + H2O2 + 5-Hydroxyindoleacetaldehyde | cytosol | 1.4.3.4, 1.4.3.9 | sequence_2_516020_517087 | -
4-[(1R)-1-Hydroxy-2-(methylamino)ethyl]-1,2-benzenediol:oxygen oxidoreductase(deaminating)(flavin-containing) | H2O + O2 + L-Adrenaline => H2O2 + 3,4-Dihydroxymandelaldehyde + Methanamine | cytosol | 1.4.3.4, 1.4.3.9 | sequence_2_516020_517087 | -
N-Acetylputrescine:oxygen oxidoreductase(deaminating)(flavin-containing) | H2O + O2 + N-Acetylputrescine => NH3 + H2O2 + N4-Acetylaminobutanal | cytosol | 1.4.3.4, 1.4.3.9 | sequence_2_516020_517087 | -
4-(2-Aminoethyl)-1,2-benzenediol:oxygen oxidoreductase(deaminating)(flavin-containing) | H2O + O2 + Dopamine => NH3 + H2O2 + Protocatechuatealdehyde | cytosol | 1.4.3.4, 1.4.3.9 | sequence_2_516020_517087 | -
N-Methylhistamine:oxygen oxidoreductase (deaminating) (copper-containing) | H2O + O2 + 3-Methylhistamine => NH3 + H2O2 + Methylimidazoleacetaldehyde | cytosol | 1.4.3.4, 1.4.3.9 | sequence_2_516020_517087 | -
3-Methoxytyramine:oxygen oxidoreductase (deaminating) (copper-containing) | H2O + O2 + 3-Methoxytyramine => NH3 + H2O2 + 3-Methoxy-4-hydroxyphenylacetaldehyde | cytosol | 1.4.3.4, 1.4.3.9 | sequence_2_516020_517087 | -
L-Normetanephrine:oxygen oxidoreductase (deaminating) (copper-containing) | H2O + O2 + L-Normetanephrine => NH3 + H2O2 + 3-Methoxy-4-hydroxyphenylglycolaldehyde | cytosol | 1.4.3.4, 1.4.3.9 | sequence_2_516020_517087 | -
L-Metanephrine:oxygen oxidoreductase (deaminating) (flavin-containing) | H2O + O2 + L-Metanephrine => H2O2 + Methanamine + 3-Methoxy-4-hydroxyphenylglycolaldehyde | cytosol | 1.4.3.4, 1.4.3.9 | sequence_2_516020_517087 | -
3-Hydroxykynurenamine:oxygen oxidoreductase(deaminating)(flavin-containing) | O2 + 3-Hydroxykynurenamine => NH3 + H2O2 + Quinoline-4,8-diol | cytosol | 1.4.3.4, 1.4.3.9 | sequence_2_516020_517087 | -
5-Hydroxykynurenamine:oxygen oxidoreductase(deaminating)(flavin-containing) | O2 + 5-Hydroxykynurenamine => NH3 + H2O2 + Quinoline-4,6-diol | cytosol | 1.4.3.4, 1.4.3.9 | sequence_2_516020_517087 | -
didemethylcitalopram:oxygen oxidoreductase(deaminating)(flavin-containing) | H2O + O2 + Didemethylcitalopram => NH3 + H2O2 + Citalopram aldehyde | cytosol | 1.4.3.4, 1.4.3.9 | sequence_2_516020_517087 | -
Citalopram:oxygen oxidoreductase(deaminating)(flavin-containing) | H2O + O2 + Citalopram => H2O2 + Citalopram aldehyde + (CH3)2NH | cytosol | 1.4.3.4, 1.4.3.9 | sequence_2_516020_517087 | -
Demethylcitalopram:oxygen oxidoreductase(deaminating)(flavin-containing) | H2O + O2 + Demethylcitalopram => H2O2 + Methanamine + Citalopram aldehyde | cytosol | 1.4.3.4, 1.4.3.9 | sequence_2_516020_517087 | -